One subsystem of PC (cumbof/muODE), a genome-scale metabolic model of an organism or community that the file does not name: 71 reactions and 13 genes.

- D-Glucose + ATP => H+ + ADP + D-glucose-6-phosphate in the cytosol. ATP:D-glucose 6-phosphotransferase (EC 2.7.1.1, 2.7.1.2), encoded by CP102288_1_376. KEGG R00299; MetaNetX MNXR100612.
- D-glucose-6-phosphate <=> D-fructose-6-phosphate in the cytosol. D-glucose-6-phosphate aldose-ketose-isomerase (EC 5.3.1.9), encoded by CP102288_1_1556 or CP102288_1_175. KEGG R00771; MetaNetX MNXR106678.
- D-fructose-6-phosphate + Glyceraldehyde3-phosphate <=> D-Xylulose5-phosphate + D-Erythrose4-phosphate in the cytosol. D-Fructose 6-phosphate:D-glyceraldehyde-3-phosphate glycolaldehyde transferase (EC 2.2.1.1), encoded by CP102288_1_705. KEGG R01067; MetaNetX MNXR106812.
- D-Ribulose5-phosphate <=> D-Xylulose5-phosphate in the cytosol. D-Ribulose-5-phosphate 3-epimerase (EC 5.1.3.1), encoded by CP102288_1_366. KEGG R01529; MetaNetX MNXR104083.
- Glyceraldehyde3-phosphate + Sedoheptulose7-phosphate <=> ribose-5-phosphate + D-Xylulose5-phosphate in the cytosol. Sedoheptulose-7-phosphate:D-glyceraldehyde-3-phosphate glycolaldehyde transferase (EC 2.2.1.1), encoded by CP102288_1_705. MetaNetX MNXR107105.
- ribose-5-phosphate <=> D-Ribulose5-phosphate in the cytosol. D-ribose-5-phosphate aldose-ketose-isomerase (EC 5.3.1.6), no gene assigned. MetaNetX MNXR106809.
- alpha-D-Ribose 5-phosphate <=> D-Ribulose5-phosphate in the cytosol. D-ribose-5-phosphate aldose-ketose-isomerase (EC 5.3.1.6), no gene assigned.
- ribose-5-phosphate + Aminofructose 6-phosphate <=> Sedoheptulose7-phosphate + Iminoerythrose 4-phosphate in the cytosol. sedoheptulose-7-phosphate:D-glyceraldehyde-3-phosphate glycolaldehydetransferase (EC 2.2.1.1), encoded by CP102288_1_705. MetaNetX MNXR110376.
- TPP + Sedoheptulose7-phosphate <=> ribose-5-phosphate + 2-(1,2-Dihydroxyethyl)-TPP in the cytosol. D-Sedoheptulose-7-phosphate:thiamin diphosphate glycolaldehydetransferase (EC 2.2.1.1), encoded by CP102288_1_705. MetaNetX MNXR110600.
- TPP + D-Xylulose5-phosphate <=> Glyceraldehyde3-phosphate + 2-(1,2-Dihydroxyethyl)-TPP in the cytosol. D-xylulose-5-phosphate:thiamin diphosphate glycolaldehydetransferase (EC 2.2.1.1), encoded by CP102288_1_705. KEGG R06861; MetaNetX MNXR110598.
- Phosphate + NAD + Glyceraldehyde3-phosphate <=> H+ + NADH + 1,3-Bisphospho-D-glycerate in the cytosol. D-Glyceraldehyde-3-phosphate:NAD+ oxidoreductase(phosphorylating) (EC 1.2.1.12), encoded by CP102288_1_344. KEGG R01061; MetaNetX MNXR100040.
- ATP + 3-Phosphoglycerate <=> ADP + 1,3-Bisphospho-D-glycerate in the cytosol. ATP:3-phospho-D-glycerate 1-phosphotransferase (EC 2.7.2.3), encoded by CP102288_1_981. KEGG R01512; MetaNetX MNXR102538.
- Glyceraldehyde3-phosphate + Sedoheptulose7-phosphate <=> D-Xylulose5-phosphate + alpha-D-Ribose 5-phosphate in the cytosol. Sedoheptulose-7-phosphate:D-glyceraldehyde-3-phosphate glycolaldehyde transferase (EC 2.2.1.1), encoded by CP102288_1_705.
- Glyceraldehyde3-phosphate + 6-O-phosphonato-beta-D-fructofuranose <=> D-Xylulose5-phosphate + D-Erythrose4-phosphate in the cytosol. beta-D-Fructose 6-phosphate:D-glyceraldehyde-3-phosphate glycolaldehyde transferase (EC 2.2.1.1), encoded by CP102288_1_705.
- Aminofructose 6-phosphate + alpha-D-Ribose 5-phosphate <=> Sedoheptulose7-phosphate + Iminoerythrose 4-phosphate in the cytosol. sedoheptulose-7-phosphate:D-glyceraldehyde-3-phosphate glycolaldehydetransferase (EC 2.2.1.1), encoded by CP102288_1_705.
- TPP + Sedoheptulose7-phosphate <=> 2-(1,2-Dihydroxyethyl)-TPP + alpha-D-Ribose 5-phosphate in the cytosol. D-Sedoheptulose-7-phosphate:thiamin diphosphate glycolaldehydetransferase (EC 2.2.1.1), encoded by CP102288_1_705.
- beta-D-Glucose 6-phosphate <=> D-fructose-6-phosphate in the cytosol. beta-D-Glucose 6-phosphate ketol-isomerase (EC 5.3.1.9), encoded by CP102288_1_1556 or CP102288_1_175.
- D-glucose-6-phosphate <=> beta-D-Glucose 6-phosphate in the cytosol. alpha-D-Glucose 6-phosphate ketol-isomerase (EC 5.3.1.9), encoded by CP102288_1_1556 or CP102288_1_175.
- ATP + Acetate <=> ADP + Acetylphosphate in the cytosol. ATP:acetate phosphotransferase (EC 2.7.2.1), encoded by CP102288_1_236 or CP102288_1_2645. KEGG R00315; MetaNetX MNXR95269.
- 2-Phospho-D-glycerate <=> H2O + Phosphoenolpyruvate in the cytosol. 2-phospho-D-glycerate hydro-lyase (phosphoenolpyruvate-forming) (EC 4.2.1.11), no gene assigned. KEGG R00658; MetaNetX MNXR97932.
- H+ + ADP + Phosphoenolpyruvate => Pyruvate + ATP in the cytosol. ATP:pyruvate 2-O-phosphotransferase (EC 2.7.1.40), encoded by CP102288_1_1367. KEGG R00200; MetaNetX MNXR103371.
- NAD + L-Lactate <=> Pyruvate + H+ + NADH in the cytosol. (S)-Lactate:NAD+ oxidoreductase (EC 1.1.1.27), encoded by CP102288_1_230. KEGG R00703; MetaNetX MNXR101040.
- H+ + Phosphoenolpyruvate + GDP => Pyruvate + GTP in the cytosol. GTP:pyruvate 2-O-phosphotransferase (EC 2.7.1.40), encoded by CP102288_1_1367. KEGG R00430; MetaNetX MNXR100460.
- H+ + Phosphoenolpyruvate + CDP => Pyruvate + CTP in the cytosol. CTP:pyruvate 2-O-phosphotransferase (EC 2.7.1.40), encoded by CP102288_1_1367. KEGG R00572; MetaNetX MNXR103373.
- H+ + UDP + Phosphoenolpyruvate => Pyruvate + UTP in the cytosol. UTP:pyruvate 2-O-phosphotransferase (EC 2.7.1.40), encoded by CP102288_1_1367. KEGG R00659; MetaNetX MNXR103372.
- H+ + Phosphoenolpyruvate + IDP => Pyruvate + ITP in the cytosol. ITP:pyruvate 2-O-phosphotransferase (EC 2.7.1.40), encoded by CP102288_1_1367. KEGG R00724; MetaNetX MNXR103374.
- D-Glucose + ITP => H+ + D-glucose-6-phosphate + IDP in the cytosol. ITP:D-glucose 6-phosphotransferase (EC 2.7.1.1, 2.7.1.2), encoded by CP102288_1_376. KEGG R00725; MetaNetX MNXR105324.
- ITP + D-Fructose => H+ + IDP + D-fructose-6-phosphate in the cytosol. ITP:D-fructose 6-phosphotransferase (EC 2.7.1.1, 2.7.1.2), encoded by CP102288_1_376. KEGG R00876; MetaNetX MNXR106729.
- ITP + D-Mannose => H+ + IDP + D-mannose-6-phosphate in the cytosol. ITP:D-mannose 6-phosphotransferase (EC 2.7.1.1, 2.7.1.2), encoded by CP102288_1_376. KEGG R01327; MetaNetX MNXR105328.
- ITP + GLUM => H+ + IDP + D-Glucosamine phosphate in the cytosol. ITP:D-glucosamine 6-phosphotransferase (EC 2.7.1.1, 2.7.1.2), encoded by CP102288_1_376. KEGG R01964; MetaNetX MNXR105330.
- ITP + D-Hexose => IDP + D-Hexose 6-phosphate in the cytosol. ITP:D-hexose 6-phosphotransferase (EC 2.7.1.1, 2.7.1.2), encoded by CP102288_1_376. KEGG R02849; MetaNetX MNXR107774.
- ITP + Sorbitol => H+ + IDP + Sorbitol 6-phosphate in the cytosol. ITP:D-hexose 6-phosphotransferase (EC 2.7.1.1, 2.7.1.2), encoded by CP102288_1_376. KEGG R02867; MetaNetX MNXR107788.
- ITP + ALPHA-D-GLUCOSE => H+ + IDP + 6-O-phosphonato-alpha-D-glucopyranose in the cytosol. ITP:D-glucose 6-phosphotransferase (EC 2.7.1.1, 2.7.1.2), encoded by CP102288_1_376.
- 6-O-phosphonato-alpha-D-glucopyranose <=> 6-O-phosphonato-beta-D-fructofuranose in the cytosol. alpha-D-Glucose 6-phosphate ketol-isomerase (EC 5.3.1.9), encoded by CP102288_1_1556 or CP102288_1_175.
- beta-D-Glucose + ITP => H+ + IDP + beta-D-Glucose 6-phosphate in the cytosol. ITP:D-glucose 6-phosphotransferase (EC 2.7.1.1, 2.7.1.2), encoded by CP102288_1_376.
- ITP + D-Fructose => H+ + IDP + 6-O-phosphonato-beta-D-fructofuranose in the cytosol. ITP:D-fructose 6-phosphotransferase (EC 2.7.1.1, 2.7.1.2), encoded by CP102288_1_376.
- ITP + ALPHA-D-MANNOSE => H+ + IDP + D-mannose-6-phosphate in the cytosol. ITP:D-mannose 6-phosphotransferase (EC 2.7.1.1, 2.7.1.2), encoded by CP102288_1_376.
- ITP + beta-D-Mannose => H+ + IDP + D-mannose-6-phosphate in the cytosol. ITP:D-mannose 6-phosphotransferase (EC 2.7.1.1, 2.7.1.2), encoded by CP102288_1_376.
- ITP + beta-D-Glucosamine => H+ + IDP + D-Glucosamine phosphate in the cytosol. ITP:D-glucosamine 6-phosphotransferase (EC 2.7.1.1, 2.7.1.2), encoded by CP102288_1_376.
- H+ + Phosphoenolpyruvate + dADP => Pyruvate + dATP in the cytosol. dATP:pyruvate 2-O-phosphotransferase (EC 2.7.1.40), encoded by CP102288_1_1367. KEGG R01138; MetaNetX MNXR97145.
- D-Glucose + dATP => H+ + D-glucose-6-phosphate + dADP in the cytosol. dATP:D-glucose 6-phosphotransferase (EC 2.7.1.1, 2.7.1.2), encoded by CP102288_1_376. KEGG R01139; MetaNetX MNXR105325.
- D-Fructose + dATP => H+ + D-fructose-6-phosphate + dADP in the cytosol. dATP:D-fructose 6-phosphotransferase (EC 2.7.1.1, 2.7.1.2), encoded by CP102288_1_376. KEGG R01140; MetaNetX MNXR106836.
- dATP + D-Mannose => H+ + D-mannose-6-phosphate + dADP in the cytosol. dATP:D-mannose 6-phosphotransferase (EC 2.7.1.1, 2.7.1.2), encoded by CP102288_1_376. KEGG R01330; MetaNetX MNXR105329.
- dATP + GLUM => H+ + D-Glucosamine phosphate + dADP in the cytosol. dATP:D-glucosamine 6-phosphotransferase (EC 2.7.1.1, 2.7.1.2), encoded by CP102288_1_376. KEGG R01965; MetaNetX MNXR105331.
- dATP + D-Hexose => dADP + D-Hexose 6-phosphate in the cytosol. dATP:D-hexose 6-phosphotransferase (EC 2.7.1.1, 2.7.1.2), encoded by CP102288_1_376. KEGG R02850; MetaNetX MNXR107775.
- dATP + Sorbitol => H+ + dADP + Sorbitol 6-phosphate in the cytosol. dATP:D-hexose 6-phosphotransferase (EC 2.7.1.1, 2.7.1.2), encoded by CP102288_1_376. KEGG R02868; MetaNetX MNXR107789.
- dATP + ALPHA-D-GLUCOSE => H+ + dADP + 6-O-phosphonato-alpha-D-glucopyranose in the cytosol. dATP:D-glucose 6-phosphotransferase (EC 2.7.1.1, 2.7.1.2), encoded by CP102288_1_376.
- beta-D-Glucose + dATP => H+ + dADP + beta-D-Glucose 6-phosphate in the cytosol. dATP:D-glucose 6-phosphotransferase (EC 2.7.1.1, 2.7.1.2), encoded by CP102288_1_376.
- D-Fructose + dATP => H+ + dADP + 6-O-phosphonato-beta-D-fructofuranose in the cytosol. dATP:D-fructose 6-phosphotransferase (EC 2.7.1.1, 2.7.1.2), encoded by CP102288_1_376.
- dATP + ALPHA-D-MANNOSE => H+ + D-mannose-6-phosphate + dADP in the cytosol. dATP:D-mannose 6-phosphotransferase (EC 2.7.1.1, 2.7.1.2), encoded by CP102288_1_376.
- dATP + beta-D-Mannose => H+ + D-mannose-6-phosphate + dADP in the cytosol. dATP:D-mannose 6-phosphotransferase (EC 2.7.1.1, 2.7.1.2), encoded by CP102288_1_376.
- dATP + beta-D-Glucosamine => H+ + D-Glucosamine phosphate + dADP in the cytosol. dATP:D-glucosamine 6-phosphotransferase (EC 2.7.1.1, 2.7.1.2), encoded by CP102288_1_376.
- H+ + Phosphoenolpyruvate + dGDP => Pyruvate + dGTP in the cytosol. dGTP:pyruvate 2-O-phosphotransferase (EC 2.7.1.40), encoded by CP102288_1_1367. KEGG R01858; MetaNetX MNXR95613.
- H+ + Phosphoenolpyruvate + NDP => Pyruvate + NTP in the cytosol. NTP:pyruvate O2-phosphotransferase (EC 2.7.1.40), encoded by CP102288_1_1367. KEGG R02320; MetaNetX MNXR107441.
- ATP + D-Fructose => H+ + ADP + D-fructose-6-phosphate in the cytosol. ATP:D-fructose 6-phosphotransferase (EC 2.7.1.1, 2.7.1.2), encoded by CP102288_1_376. KEGG R00760; MetaNetX MNXR106668.
- ATP + D-Mannose => H+ + ADP + D-mannose-6-phosphate in the cytosol. ATP:D-mannose 6-phosphotransferase (EC 2.7.1.1, 2.7.1.2), encoded by CP102288_1_376. KEGG R01326; MetaNetX MNXR95795.
- ATP + Propionate <=> ADP + Propionyl phosphate in the cytosol. ATP:propanoate phosphotransferase (EC 2.7.2.15, 2.7.2.1), encoded by CP102288_1_236 or CP102288_1_2645. KEGG R01353; MetaNetX MNXR106946.
- 2-Phospho-D-glycerate <=> 3-Phosphoglycerate in the cytosol. 2-Phospho-D-glycerate 2,3-phosphomutase (EC 5.4.2.12), encoded by CP102288_1_1245 or CP102288_1_2573. KEGG R01518; MetaNetX MNXR102547.
- beta-D-Glucose + ATP => H+ + ADP + beta-D-Glucose 6-phosphate in the cytosol. ATP:beta-D-glucose 6-phosphotransferase (EC 2.7.1.1, 2.7.1.2), encoded by CP102288_1_376. KEGG R01600; MetaNetX MNXR107081.
- ATP + GLUM => H+ + ADP + D-Glucosamine phosphate in the cytosol. ATP:D-glucosamine 6-phosphotransferase (EC 2.7.1.1, 2.7.1.2), encoded by CP102288_1_376. KEGG R01961; MetaNetX MNXR100613.
- ATP + D-Hexose => ADP + D-Hexose 6-phosphate in the cytosol. ATP:D-hexose 6-phosphotransferase (EC 2.7.1.1, 2.7.1.2), encoded by CP102288_1_376. KEGG R02848; MetaNetX MNXR107773.
- ATP + Sorbitol => H+ + ADP + Sorbitol 6-phosphate in the cytosol. ATP:D-hexose 6-phosphotransferase (EC 2.7.1.1, 2.7.1.2), encoded by CP102288_1_376. KEGG R02865; MetaNetX MNXR107786.
- NAD + 3-Mercaptolactate <=> H+ + NADH + Mercaptopyruvate in the cytosol. 3-Mercaptolactate:NAD+ oxidoreductase (EC 1.1.1.27), encoded by CP102288_1_230. KEGG R03104; MetaNetX MNXR107949.
- 3-Phospho-D-erythronate <=> H2O + Phosphoenol-4-deoxy-3-tetrulosonate in the cytosol. 3-Phospho-D-erythronate hydro-lyase (EC 4.2.1.11), no gene assigned. KEGG R04206; MetaNetX MNXR108733.
- ATP + D-Fructose => H+ + ADP + 6-O-phosphonato-beta-D-fructofuranose in the cytosol. ATP:D-fructose 6-phosphotransferase (EC 2.7.1.1, 2.7.1.2), encoded by CP102288_1_376.
- ATP + ALPHA-D-MANNOSE => H+ + ADP + D-mannose-6-phosphate in the cytosol. ATP:D-mannose 6-phosphotransferase (EC 2.7.1.1, 2.7.1.2), encoded by CP102288_1_376.
- ATP + beta-D-Mannose => H+ + ADP + D-mannose-6-phosphate in the cytosol. ATP:D-mannose 6-phosphotransferase (EC 2.7.1.1, 2.7.1.2), encoded by CP102288_1_376.
- ATP + ALPHA-D-GLUCOSE => H+ + ADP + 6-O-phosphonato-alpha-D-glucopyranose in the cytosol. ATP:alpha-D-glucose 6-phosphotransferase (EC 2.7.1.1, 2.7.1.2), encoded by CP102288_1_376.
- ATP + beta-D-Glucosamine => H+ + ADP + D-Glucosamine phosphate in the cytosol. ATP:D-glucosamine 6-phosphotransferase (EC 2.7.1.1, 2.7.1.2), encoded by CP102288_1_376.
- ATP + FRUCTOSE => H+ + ADP + 6-O-phosphonato-beta-D-fructofuranose in the cytosol. ATP:D-fructose 6-phosphotransferase (EC 2.7.1.1, 2.7.1.2), encoded by CP102288_1_376.
- L-ribulose-5-phosphate <=> L-Xylulose 5-phosphate in the cytosol. Ribulose Phosphate 3 Epimerase (EC 5.1.3.1), encoded by CP102288_1_366.

Subsystem: Bifidobacterium shunt